One subsystem of AGORA2 Bacillus atrophaeus C89, a genome-scale metabolic model of Bacillus atrophaeus C89, version 2.01: 10 reactions and 14 genes.

1. glutamate-1-semialdehyde aminotransferase, EC 5.4.3.8
   L-Glutamate 1-semialdehyde <=> 5-Amino-4-oxopentanoate  (cytosol)
   Genes: UY9_RS18140 or UY9_RS01425

2. Porphobilinogen Synthase, EC 4.2.1.24
   2 5-Amino-4-oxopentanoate => 2 H2O + H+ + Porphobilinogen  (cytosol)
   Genes: UY9_RS01420

3. Hydroxymethylbilane Synthase, EC 2.5.1.61, 4.3.1.8
   H2O + 4 Porphobilinogen => Hydroxymethylbilane + 4 Ammonium  (cytosol)
   Genes: UY9_RS01410

4. Uroporphyrinogen-Iii Synthase, EC 4.2.1.75
   Hydroxymethylbilane => H2O + Uroporphyrinogen III  (cytosol)
   Genes: (UY9_RS01415 or WP_003327493.1) or (UY9_RS02855 or WP_003325495.1)

5. Uroporphyrinogen Decarboxylase (Uroporphyrinogen Iii), EC 4.1.1.37
   4 H+ + Uroporphyrinogen III => 4 CO2 + Coproporphyrinogen III  (cytosol)
   Genes: UY9_RS13070

6. Coproporphyrinogen Oxidase (O2 Required), EC 1.3.3.3
   Coproporphyrinogen III + 2 H+ + O2 => 2 CO2 + 2 H2O + Protoporphyrinogen IX  (cytosol)
   Genes: UY9_RS02175

7. protoporphyrin hydrolase, EC 1.3.3.4
   3 O2 + 2 Protoporphyrinogen IX => 6 H2O + 2 Protoporphyrin  (cytosol)
   Genes: UY9_RS13060

8. Ferrochelatase, Cytosol
   Fe2+ + Protoporphyrin => 2 H+ + Protoheme  (cytosol)
   Genes: UY9_RS13065

9. Heme O synthase, EC 2.5.1.-
   Farnesyl diphosphate + H2O + Protoheme => Heme O + Diphosphate  (cytosol)
   Genes: UY9_RS12740 or UY9_RS20225

10. uroporphyrinogen decarboxylase (uroporphyrinogen I), EC 4.1.1.37
   UroporphyrinogenI + 4 H+ => 4 CO2 + Coproporphyrinogen I  (cytosol)
   Genes: UY9_RS13070

Subsystem: Heme synthesis